One subsystem of Path2Models BMID000000141374, a genome-scale metabolic model of Bacillus weihenstephanensis (strain KBAB4): 2 reactions and 3 genes.
The model assigns no subsystems; reactions are grouped by the KEGG pathway of their KEGG reaction, so a group may be only a fragment of its pathway. Arrows are two-way because the pipeline did not curate directions.

reaction | equation | compartment | EC | gene rule | PMID
N-Isopropylammelide isopropylaminohydrolase | H(+) + N-isopropylammelide + H2O ⇌ cyanuric acid + isopropylaminium | intracellular | 3.5.99.4 | MetaCyc_GHRU_4449_MONOMER | -
urea-1-carboxylate amidohydrolase | 3 H(+) + urea-1-carboxylate + H2O ⇌ 2 CO(2) + 2 NH4(+) | intracellular | 3.5.1.54 | MetaCyc_GHRU_2989_MONOMER or MetaCyc_GHRU_2988_MONOMER | -

Genes: MetaCyc_GHRU_4449_MONOMER, MetaCyc_GHRU_2989_MONOMER, MetaCyc_GHRU_2988_MONOMER

Subsystem: Atrazine degradation